EMBL GEMs Prevotella histicola JCM 15637 DNF00424: Reactions with no subsystem
Organism: Prevotella histicola JCM 15637 DNF00424
12 reactions and 8 genes.

- 2 S-Adenosyl-L-methionine + Coproporphyrinogen III + 2 NADPH + 2 Ferredoxin (oxidized form 4:2) → 2 CO2 + 2 5'-Deoxyadenosine + 2 H+ + 2 L-Methionine + 2 NADP+ + Protoporphyrinogen IX + 2 Ferredoxin (reduced form 4:2) in the cytosol. Oxygen Independent coproporphyrinogen-III oxidase, encoded by hemW [WP_025790532_1].
- CoA + Pyruvate + Ferredoxin (oxidized form 4:2) ⇌ Acetyl-CoA + CO2 + H+ + Ferredoxin (reduced form 4:2) in the cytosol. Pyruvate synthase, encoded by nifJ [WP_025792679_1].
- 0.000215957 10-Formyltetrahydrofolate + 0.497466 L-Alanine + 0.000215957 S-Adenosyl-L-methionine + 0.286451 L-Arginine + 0.233442 L-Asparagine + 0.233442 L-Aspartate + 52.4155 ATP + 0.00504062 Calcium + 0.00504062 Chloride + 0.000557809 CoA + 9.68419e-05 Co2+ + 0.129292 CTP + 0.000686609 Cu2+ + 0.0886878 L-Cysteine + 0.0253397 DATP + 0.0261638 DCTP + 0.0261638 DGTP + 0.0253397 DTTP + 0.000215957 FAD + 0.00650293 Fe2+ + 0.00756142 Fe3+ + 0.254849 L-Glutamine + 0.254849 L-Glutamate + 0.59329 Glycine + 0.208303 GTP + 47.0666 H2O + 0.0917461 L-Histidine + 0.281354 L-Isoleucine + 0.189029 Potassium + 0.436303 L-Leucine + 0.332324 L-Lysine + 0.148832 L-Methionine + 0.00840103 Magnesium + 0.000215957 5,10-Methylenetetrahydrofolate + 0.000669178 Mn2+ + 9.68419e-05 Menaquinol 8 + 0.00177318 NAD+ + 0.000432883 NADP+ + 0.179414 L-Phenylalanine + 0.214074 L-Proline + 0.000215957 Pyridoxal 5'-phosphate + 0.000215957 Riboflavin + 0.208977 L-Serine + 0.004201 Sulfate + 0.000215957 5,6,7,8-Tetrahydrofolate + 0.000215957 Thiamine diphosphate + 0.245675 L-Threonine + 0.0550478 L-Tryptophan + 0.133541 L-Tyrosine + 0.0968419 Undecaprenyl-diphospho-N-acetylmuramoyl-(N-acetylglucosamine)-L-ala-D-glu-meso-2,6-diaminopimeloyl-D-ala-D-ala + 0.139553 UTP + 0.409798 L-Valine + 0.000330231 Zinc → 52.2462 ADP + 52.2462 H+ + 52.242 Phosphate + 0.749462 Diphosphate in the cytosol. Biomass reaction, no gene assigned.
- Oxidized glutathione + 2 H2O ⇌ 2 Reduced glutathione + Hydrogen peroxide in the extracellular space. Glutathione peroxidase, encoded by ACZ48L_RS06365 [WP_025791315_1].
- 2-Hydroxyhepta-2-4-dienedioate ⇌ 2-Oxohept-3-ene-1,7-dioate in the cytosol. 2-hydroxyhepta-2,4-diene-1,7-dioate isomerase, no gene assigned.
- 5-Formamido-1-(5-phospho-D-ribosyl)imidazole-4-carboxamide → H2O + IMP in the cytosol. IMP cyclohydrolase (EC 3.5.4.10), encoded by ACZ48L_RS08255 [WP_025792831_1].
- (S)-2-Acetolactate + H+ + NADPH → (R)-2,3-Dihydroxy-3-methylbutanoate + NADP+ in the cytosol. Acetohydroxy acid isomeroreductase (EC 1.1.1.86), no gene assigned.
- Nicotinate D-ribonucleotide + Diphosphate ⇌ H+ + Nicotinate + 5-Phospho-alpha-D-ribose 1-diphosphate in the cytosol. Nicotinate phosphoribosyltransferase, no gene assigned.
- 3-Phospho-D-glyceroyl phosphate + ADP ⇌ 3-Phospho-D-glycerate + ATP in the cytosol. Phosphoglycerate kinase, encoded by ACZ48L_RS09595 [WP_025790736_1].
- 3-Phospho-D-glycerate ⇌ D-Glycerate 2-phosphate in the cytosol. Phosphoglycerate mutase (EC 5.4.2.12), encoded by gpmI [WP_025791399_1] or ACZ48L_RS08790 [WP_025791522_1].
- L-Glutamate + Mercaptopyruvate → 2-Oxoglutarate + L-Cysteine in the cytosol. Cysteine transaminase irreversible (EC 2.6.1.3), no gene assigned.
- LL-2,6-Diaminoheptanedioate + 2-Oxoglutarate → L-Glutamate + H+ + H2O + 2,3,4,5-Tetrahydrodipicolinate in the cytosol. LL-diaminopimelate aminotransferase (EC 2.6.1.83), encoded by ACZ48L_RS07270 [WP_025793050_1].